2016_01_18_meoh_models (marichards/methanococcus): Archaeal Lipids
Organism: an organism or community that the file does not name
6 reactions and 4 genes.

1. Dimethylallyl-diphosphate:isopentenyl-diphosphate (rxn01213[c0]), EC 2.5.1.1, 2.5.1.10, 2.5.1.29
   Isopentenyldiphosphate + DMAPP <=> PPi + Geranyldiphosphate  (cytosol)
   Genes: mmp0045

2. Geranyl-diphosphate:isopentenyl-diphosphate geranyltrans-transferase (rxn01466[c0]), EC 2.5.1.1, 2.5.1.10, 2.5.1.29
   Isopentenyldiphosphate + Geranyldiphosphate <=> PPi + Farnesyldiphosphate  (cytosol)
   Genes: mmp0045

3. trans,trans-Farnesyl-diphosphate:isopentenyl-diphosphate (rxn01486[c0]), EC 2.5.1.29
   Isopentenyldiphosphate + Farnesyldiphosphate => PPi + Geranylgeranyl diphosphate  (cytosol)
   Genes: mmp0045

4. Geranylgeranylglyceryl phosphate synthase (rxn11998[c0]), EC 2.5.1.41
   Geranylgeranyl diphosphate + Glycerol-3-phosphate <=> PPi + sn-3-O-(Geranylgeranyl)glycerol 1-phosphate  (cytosol)
   Genes: mmp0007

5. Geranylgeranyl diphosphate:sn-3-O-(geranylgeranyl)glycerol (rxn03114[c0]), EC 2.5.1.42
   Geranylgeranyl diphosphate + sn-3-O-(Geranylgeranyl)glycerol 1-phosphate <=> PPi + 2,3-Bis-O-(geranylgeranyl)glycerol 1-phosphate  (cytosol)
   Genes: mmp1677

6. CTP:2,3-bis-O-(geranylgeranyl)-sn-glycerol-1-phosphatecytidylyltransferase (rxn14345[c0]), EC 2.7.7.67
   CTP + 2,3-Bis-O-(geranylgeranyl)glycerol 1-phosphate <=> PPi + CDP-2,3-bis-O-(geranylgeranyl)-sn-glycerol  (cytosol)
   Genes: mmp1698

Genes: mmp0045, mmp0007, mmp1677, mmp1698